One subsystem of 1316409.3 (emmamglass/PATHGENN), a genome-scale metabolic model of Streptococcus sp. HSISB1: 34 reactions.
The model file names no subsystems; reactions are grouped by the subsystem or pathway that their identifiers have in BiGG, VMH, KEGG or MetaCyc, so a group may be only a fragment of its pathway.

1. TRANS-RXN0-240.cp
   BIOT [extracellular] → BIOT [cytosol]

2. L-cysteine transport via diffusion (extracellular to periplasm)
   L-Cysteine [extracellular] → L-Cysteine [cytosol]

3. Trans-Rxnavi-26433.Ce.Brachyexp.2-Deoxyribose_2-Deoxyribose
   Thyminose [extracellular] → Thyminose [cytosol]

4. Pyridoxine active transporter
   Pyridoxol [extracellular] + H2O [cytosol] + ATP [cytosol] → ADP [cytosol] + Phosphate [cytosol] + H+ [cytosol] + Pyridoxol [cytosol]

5. manganese transport in via permease (no H+)
   Mn2+ [extracellular] → Mn2+ [cytosol]

6. L-isoleucine transport via diffusion (extracellular to periplasm)
   L-Isoleucine [extracellular] → L-Isoleucine [cytosol]

7. Folate Transport (Plasma Membrane)
   Folate [extracellular] → Folate [cytosol]

8. chloride (Cl-1) transport via diffusion (extracellular to periplasm)
   Cl- [extracellular] → Cl- [cytosol]

9. L-lysine transport via diffusion (extracellular to periplasm)
   L-Lysine [extracellular] → L-Lysine [cytosol]

10. calcium (Ca+2) transport via diffusion (extracellular to periplasm)
   Ca2+ [extracellular] → Ca2+ [cytosol]

11. L-histidine transport via diffusion (extracellular to periplasm)
   L-Histidine [extracellular] → L-Histidine [cytosol]

12. phosphate transport via diffusion (extracellular to periplasm)
   Phosphate [extracellular] → Phosphate [cytosol]

13. Nicotinamide Transport
   Nicotinamide [extracellular] → Nicotinamide [cytosol]

14. L-arginine transport via diffusion
   L-Arginine [extracellular] → L-Arginine [cytosol]

15. Trans-Rxnbwi-115362.Ce.Maizeexp.Val_Val
   L-Valine [extracellular] → L-Valine [cytosol]

16. Hypoxanthine transport via diffusion (extracellular to periplasm)
   HYXN [extracellular] → HYXN [cytosol]

17. L-tyrosine transport via diffusion (extracellular to periplasm)
   L-Tyrosine [extracellular] → L-Tyrosine [cytosol]

18. L-leucine transport via diffusion (extracellular to periplasm)
   L-Leucine [extracellular] → L-Leucine [cytosol]

19. magnesium transport in/out via permease (no H+), EC 1.A.35.-.-
   Mg [extracellular] → Mg [cytosol]

20. cobalt (Co+2) transport via diffusion (extracellular to periplasm)
   Co2+ [extracellular] → Co2+ [cytosol]

21. L-Valine Transport In Via Sodium Symport
   L-Valine [extracellular] + Na+ [extracellular] → L-Valine [cytosol] + Na+ [cytosol]

22. tryptophan uptake
   L-Tryptophan [extracellular] → L-Tryptophan [cytosol]

23. -
   L-Glutamate [extracellular] + L-Proline [extracellular] → L-Glutamate [cytosol] + L-Proline [cytosol]

24. L-methionine transport via diffusion (extracellular to periplasm)
   L-Methionine [extracellular] → L-Methionine [cytosol]

25. Potassium uptake, EC 1.A.1.-.-
   K+ [extracellular] → K+ [cytosol]

26. Riboflavin permease
   Riboflavin [extracellular] → Riboflavin [cytosol]

27. Pantothenate transport via diffusion (extracellular to periplasm)
   PAN [extracellular] → PAN [cytosol]

28. L-phenylalanine transport via diffusion (extracellular to periplasm)
   L-Phenylalanine [extracellular] → L-Phenylalanine [cytosol]

29. L-glutamine transport via diffusion (extracellular to periplasm)
   L-Glutamine [extracellular] → L-Glutamine [cytosol]

30. Trans-Rxnbwi-115362.Ce.Maizeexp.Asn_Asn
   L-Asparagine [extracellular] → L-Asparagine [cytosol]

31. Trans-Rxnbwi-115362.Ce.Maizeexp.Gly_Gly
   Glycine [extracellular] → Glycine [cytosol]

32. L-threonine transport via diffusion (extracellular to periplasm)
   L-Threonine [extracellular] → L-Threonine [cytosol]

33. L-serine transport via diffusion (extracellular to periplasm)
   L-Serine [extracellular] → L-Serine [cytosol]

34. glucose transport via diffusion (extracellular to periplasm)
   D-Glucose [extracellular] → D-Glucose [cytosol]

Subsystem: Transport